Glyoxylate and dicarboxylate metabolism in Gluconacetobacter diazotrophicus (strain ATCC 49037 / DSM 5601 / PAl5)
Subsystem of Path2Models BMID000000141568, a genome-scale metabolic model of Gluconacetobacter diazotrophicus (strain ATCC 49037 / DSM 5601 / PAl5). It holds 32 reactions and 50 genes.
The model assigns no subsystems; reactions are grouped by the KEGG pathway of their KEGG reaction, so a group may be only a fragment of its pathway. Arrows are two-way because the pipeline did not curate directions.

- H2O + cis-aconitate(3-) <-> isocitrate(3-) in the intracellular. isocitrate hydro-lyase (cis-aconitate-forming) (EC 4.2.1.3), encoded by GDI_1355.
- isocitrate(3-) <-> succinate(2-) + glyoxylate in the intracellular. isocitrate glyoxylate-lyase (succinate-forming) (EC 4.1.3.1), encoded by GDI_2449.
- H2O + acetyl-CoA(4-) + glyoxylate <-> H(+) + CoA + (S)-malate in the intracellular. acetyl-CoA:glyoxylate C-acetyltransferase (thioester-hydrolysing, carboxymethyl-forming) (EC 2.3.3.9, 4.1.3.2), encoded by GDI_2450 or MetaCyc_GJPS_2491_MONOMER.
- H(+) + NADH(2-) + oxaloacetate <-> NAD(+) + (S)-malate in the intracellular. (S)-malate:NAD+ oxidoreductase (EC 1.1.1.299, 1.1.1.37, 1.1.1.38), no gene assigned.
- CoA + ATP + (S)-malate <-> (S)-malyl-CoA + ADP + phosphate in the intracellular. (S)-Malate:CoA ligase (ADP-forming) (EC 6.2.1.9), encoded by MetaCyc_GJPS_2998_MONOMER.
- acetyl-CoA(4-) + glyoxylate <-> (S)-malyl-CoA in the intracellular. (3S)-3-carboxy-3-hydroxypropanoyl-CoA glyoxylate-lyase (acetyl-CoA-forming) (EC 4.1.3.24), no gene assigned.
- H(+) + NADH(2-) + 3-hydroxypyruvate <-> D-glycerate + NAD(+) in the intracellular. D-Glycerate:NAD+ 2-oxidoreductase (EC 1.1.1.26, 1.1.1.29, 1.1.1.79, 1.1.1.81), encoded by GDI_0416 or GDI_1473.
- H(+) + 3-phospho-D-glycerate + ADP <-> D-glycerate + ATP in the intracellular. ATP:(R)-glycerate 3-phosphotransferase (EC 2.7.1.31), encoded by GDI_0625 or MetaCyc_GJPS_632_MONOMER.
- H(+) + 3-hydroxypyruvate + NADPH <-> D-glycerate + NADP(+) in the intracellular. D-Glycerate:NADP+ 2-oxidoreductase (EC 1.1.1.79, 1.1.1.81, 1.1.1.92), encoded by GDI_0416 or GDI_1473.
- H(+) + NADPH + glyoxylate <-> glycolate + NADP(+) in the intracellular. glycolate:NADP+ oxidoreductase (EC 1.1.1.26, 1.1.1.79), encoded by GDI_0416 or GDI_1473 or GDI_0744 or GDI_0745 or GDI_0746.
- hydrogen peroxide + glyoxylate <-> glycolate + dioxygen in the intracellular. Glycolate:oxygen 2-oxidoreductase (EC 1.1.3.-, 1.1.3.15), encoded by GDI_0744 or GDI_0745 or GDI_0746 or GDI_0416 or GDI_1473.
- H2O + glycolaldehyde + NAD(+) <-> 2 H(+) + NADH(2-) + glycolate in the intracellular. glycolaldehyde:NAD+ oxidoreductase (EC 1.2.1.21), encoded by GDI_1287.
- H2O + 2-phosphonatoglycolate(3-) <-> glycolate + phosphate in the intracellular. 2-Phosphoglycolate phosphohydrolase (EC 3.1.3.18), encoded by GDI_1776 or GDI_1986 or MetaCyc_GJPS_1809_MONOMER or MetaCyc_GJPS_2023_MONOMER.
- H(+) + NADH(2-) + glyoxylate <-> glycolate + NAD(+) in the intracellular. Glycolate:NAD+ oxidoreductase (EC 1.1.1.26, 1.1.1.29, 1.1.1.79), encoded by GDI_0416 or GDI_0744 or GDI_0745 or GDI_0746 or GDI_1473.
- AH2 + glyoxylate <-> glycolate + an oxidized electron acceptor in the intracellular. glycolate:acceptor 2-oxidoreductase (EC 1.1.99.14), encoded by GDI_0416 or GDI_0744 or GDI_0745 or GDI_0746 or GDI_1473 or MetaCyc_GJPS_754_MONOMER or MetaCyc_GJPS_755_MONOMER or MetaCyc_GJPS_756_MONOMER.
- H(+) + NADH(2-) + 2-hydroxy-3-oxosuccinate(2-) <-> (2R,3S)-tartrate + NAD(+) in the intracellular. meso-tartrate:NAD+ oxidoreductase (EC 1.1.1.93, 1.3.1.7), encoded by GDI_0420 or MetaCyc_GJPS_426_MONOMER.
- H(+) + NADH(2-) + 2-hydroxy-3-oxosuccinate(2-) <-> NAD(+) + L-tartrate in the intracellular. R06180 (EC 1.1.1.93), encoded by GDI_0420 or MetaCyc_GJPS_426_MONOMER.
- glycine + (6S)-5,6,7,8-tetrahydrofolate + NAD(+) <-> NADH(2-) + CO(2) + NH4(+) + (6R)-5,10-methylenetetrahydrofolate in the intracellular. glycine synthase (EC 1.4.4.2, 1.8.1.4, 2.1.2.10), encoded by GDI_2316 or GDI_2317 or MetaCyc_GJPS_2357_MONOMER.
- H(+) + CO(2) + ferrocytochrome b1 <-> formate + ferricytochrome b1 in the intracellular. Formate:ferricytochrome-b1 oxidoreductase (EC 1.2.2.1), encoded by MetaCyc_GJPS_1162_MONOMER.
- formate + L-glutamate <-> N-formyl-L-glutamate(2-) + H2O in the intracellular. N-Formyl-L-glutamate amidohydrolase (EC 3.5.1.68), encoded by GDI_2982 or MetaCyc_GJPS_3014_MONOMER or MetaCyc_GJPS_3031_MONOMER.
- H2O + 10-formyltetrahydrofolate(2-) <-> H(+) + formate + (6S)-5,6,7,8-tetrahydrofolate in the intracellular. 10-Formyltetrahydrofolate amidohydrolase (EC 3.5.1.10), encoded by GDI_1169 or MetaCyc_GJPS_1188_MONOMER.
- formate + NAD(+) <-> NADH(2-) + CO(2) in the intracellular. Formate:NAD+ oxidoreductase (EC 1.2.1.2), encoded by MetaCyc_GJPS_1162_MONOMER.
- (6R)-5,10-methylenetetrahydrofolate + H2O + glycine <-> L-serine + (6S)-5,6,7,8-tetrahydrofolate in the intracellular. 5,10-Methylenetetrahydrofolate:glycine hydroxymethyltransferase (EC 2.1.2.1), encoded by GDI_3012 or GDI_2317 or MetaCyc_GJPS_1326_MONOMER or MetaCyc_GJPS_3062_MONOMER.
- L-serine + glyoxylate <-> glycine + 3-hydroxypyruvate in the intracellular. L-Serine:glyoxylate aminotransferase (EC 2.6.1.45), encoded by GDI_3012 or MetaCyc_GJPS_2031_MONOMER.
- H(+) + L-glutamine zwitterion + ADP + phosphate <-> NH4(+) + ATP + L-glutamate in the intracellular. L-Glutamate:ammonia ligase (ADP-forming) (EC 6.3.1.2), encoded by GDI_0525 or MetaCyc_GJPS_531_MONOMER.
- 2 H2O + dioxygen <-> 2 hydrogen peroxide in the intracellular. hydrogen-peroxide:hydrogen-peroxide oxidoreductase (EC 1.11.1.21, 1.11.1.6), encoded by GDI_0079 or GDI_0467 or GDI_2359 or MetaCyc_GJPS_85_MONOMER or MetaCyc_GJPS_473_MONOMER.
- 2 H(+) + 3-phospho-D-glycerate + 2-phosphonatoglycolate(3-) <-> D-ribulose 1,5-bisphosphate(4-) + dioxygen in the intracellular. D-Ribulose 1,5-bisphosphate oxygenase (EC 4.1.1.-, 4.1.1.39), encoded by GDI_2054 or GDI_3255.
- H(+) + acetoacetyl-CoA(4-) + NADPH <-> (R)-3-hydroxybutanoyl-CoA(4-) + NADP(+) in the intracellular. (R)-3-Hydroxybutanoyl-CoA:NADP+ oxidoreductase (EC 1.1.1.36), encoded by GDI_3305.
- H2O + crotonoyl-CoA(4-) <-> (R)-3-hydroxybutanoyl-CoA(4-) in the intracellular. (3R)-3-Hydroxybutanoyl-CoA hydro-lyase (EC 1.1.1.36, 4.2.1.55), encoded by MetaCyc_GJPS_686_MONOMER.
- H2O + cis-aconitate(3-) <-> citrate in the intracellular. citrate hydro-lyase (cis-aconitate-forming) (EC 4.2.1.3, 4.2.1.4), encoded by GDI_1355 or MetaCyc_GJPS_1378_MONOMER.
- H2O + acetyl-CoA(4-) + oxaloacetate <-> H(+) + CoA + citrate in the intracellular. acetyl-CoA:oxaloacetate C-acetyltransferase (thioester-hydrolysing) (EC 2.3.3.1, 2.3.3.3, 4.1.3.7), encoded by GDI_1830 or MetaCyc_GJPS_1864_MONOMER.
- CoA + acetoacetyl-CoA(4-) <-> 2 acetyl-CoA(4-) in the intracellular. Acetyl-CoA:acetyl-CoA C-acetyltransferase (EC 2.3.1.16, 2.3.1.9), encoded by GDI_1240.

Genes: GDI_1355, MetaCyc_GJPS_1378_MONOMER, GDI_1830, MetaCyc_GJPS_1864_MONOMER, GDI_1240, GDI_0525, MetaCyc_GJPS_531_MONOMER, GDI_0625, MetaCyc_GJPS_632_MONOMER, GDI_3012, GDI_2317, MetaCyc_GJPS_1326_MONOMER, MetaCyc_GJPS_3062_MONOMER, GDI_0416, GDI_1473, GDI_2982, MetaCyc_GJPS_3014_MONOMER, MetaCyc_GJPS_3031_MONOMER, GDI_2450, MetaCyc_GJPS_2491_MONOMER, GDI_2449, GDI_1169, MetaCyc_GJPS_1188_MONOMER, GDI_0744, GDI_0745, GDI_0746, GDI_1287, GDI_0420, MetaCyc_GJPS_426_MONOMER, GDI_1776, GDI_1986, MetaCyc_GJPS_1809_MONOMER, MetaCyc_GJPS_2023_MONOMER, GDI_3305, GDI_2316, MetaCyc_GJPS_2357_MONOMER, GDI_0079, GDI_0467, GDI_2359, MetaCyc_GJPS_85_MONOMER, MetaCyc_GJPS_473_MONOMER, GDI_2054, GDI_3255, MetaCyc_GJPS_2031_MONOMER, MetaCyc_GJPS_754_MONOMER, MetaCyc_GJPS_755_MONOMER, MetaCyc_GJPS_756_MONOMER, MetaCyc_GJPS_1162_MONOMER, MetaCyc_GJPS_2998_MONOMER, MetaCyc_GJPS_686_MONOMER